Fatty Acid Degradation in an organism or community that the file does not name
Subsystem of GCF_902652195.1 (pascalaldo/bigg_models_data), a genome-scale metabolic model of an organism or community that the file does not name. It holds 4 reactions and 1 gene.
The model file names no subsystems; reactions are grouped by the subsystem or pathway that their identifiers have in BiGG, VMH, KEGG or MetaCyc, so a group may be only a fragment of its pathway.

1. Acyl-CoA dehydrogenase (butanoyl-CoA) (ACOAD1), EC 1.3.1.44, 1.3.1.9, 1.3.99.2
   Crotonoyl-CoA + H+ + NADH → Butanoyl-CoA + NAD+  (cytosol)
   Genes: CLOINNGCF_902652195_03115

2. Acyl-CoA dehydrogenase (hexanoyl-CoA) (ACOAD2), EC 1.3.1.44
   H+ + Trans-Hex-2-enoyl-CoA + NADH ⇌ Hexanoyl-CoA (n-C6:0CoA) + NAD+  (cytosol)
   Genes: CLOINNGCF_902652195_03115

3. Acyl-CoA dehydrogenase (octanoyl-CoA) (ACOAD3), EC 1.3.99.3
   NAD+ + Octanoyl-CoA (n-C8:0CoA) ⇌ H+ + NADH + Trans-Oct-2-enoyl-CoA  (cytosol)
   Genes: CLOINNGCF_902652195_03115

4. Acyl-CoA dehydrogenase (tetradecanoyl-CoA) (ACOAD6), EC 1.3.99.3
   NAD+ + Tetradecanoyl-CoA (n-C14:0CoA) ⇌ H+ + NADH + Trans-Tetradec-2-enoyl-CoA  (cytosol)
   Genes: CLOINNGCF_902652195_03115